AGORA2 Enterococcus faecalis 79 3: Vitamin B2 metabolism
Organism: Enterococcus faecalis 79 3
5 reactions and 5 genes.

1. Ferroxidase, EC 1.16.3.1
   4 Fe2+ + 4 proton + O2 → 4 Fe3+ + 2 Water  (cytosol)
   Genes: WM7_RS07545

2. GTP diphosphokinase, EC 2.7.6.5
   ATP + GTP → AMP + Guanosine 3-diphosphate 5-triphosphate + proton  (cytosol)
   Genes: WM7_RS15760 or WM7_RS18520

3. pyrimidine phosphatase, EC 3.1.3.-
   5-Amino-6-(5-phosphoribitylamino)uracil + Water → 4-(1-D-Ribitylamino)-5-aminouracil + hydrogenphosphate  (cytosol)
   Genes: 1169283.3.1478.peg

4. Riboflavin Kinase, EC 2.7.1.26
   ATP + Riboflavin → ADP + FMN + proton  (cytosol)
   Genes: 1169283.3.1726_17_19.peg

5. FMN Adenylyltransferase, EC 2.7.7.2
   ATP + FMN + proton → Flavin adenine dinucleotide oxidized + Diphosphate  (cytosol)
   Genes: 1169283.3.1726_17_19.peg

Genes: WM7_RS07545, 1169283.3.1726_17_19.peg, WM7_RS15760, WM7_RS18520, 1169283.3.1478.peg